Pathway: Nitrogen cycle - Aeromonas sp. 2692-1
KEGG pathway aej01310
Organism: Aeromonas sp. 2692-1 (Prokaryotes > Bacteria > other Gammaproteobacteria > Aeromonas)
Projected from a reference pathway through KEGG orthologs, so not all of it need apply to this organism.
Class: Pathway map

This map is essentially the same as map00910 Nitrogen metabolism, but an emphasis here is how chemical compounds are transformed as a biogeochemical cycle and how different microorganisms are involved in specific transformation processes represented by KEGG module M numbers. They include: nitrogen fixation of converting atmospheric nitrogen to ammonia by diazotrophs, such as Rhizobium and Klebsiella, nitrification or oxidation of ammonia to nitrite and nitrate by denitrifying bacteria, such as Nitrosospira, denitrification or reduction of nitrate ultimately to molecular nitrogen by denitrifying bacteria, such as Pseudomonas, dissimilatory nitrate reduction from nitrate to ammonia by many bacteria including Enterobacteria, and annamox or anaerobic ammonium oxidation for conversion of nitrite and ammonium ion directly to molecular nitrogen by certain Planctomycetota. In the nitrogen cycle, eukaryotes are involved only in the energy-consuming assimilatory nitrate reduction. More details of organism groups responsible for each transformation step can be viewed from Taxonomy mapping.

Dissimilatory nitrate reduction, nitrate => ammonia (module M00530, complete in this genome)
1. Nitrate => Nitrite. Nitrite + Acceptor + H2O <=> Nitrate + Reduced acceptor (R00798, EC 1.7.99.-). Catalysed by assimilatory nitrate reductase catalytic subunit: E5E97_23025; nitrate reductase (cytochrome): napA (E5E97_13025); nitrate reductase (cytochrome), electron transfer subunit: E5E97_13040. Alternatively: 2 Ferrocytochrome + Nitrate <=> 2 Ferricytochrome + Nitrite + H2O (R03071, EC 1.9.6.1). Catalysed by nitrate reductase (cytochrome): napA.
2. Nitrite => Ammonia. Ammonia + 3 NAD+ + 2 H2O <=> Nitrite + 3 NADH + 3 H+ (R00787, EC 1.7.1.15). Catalysed by nitrite reductase (NADH) large subunit: E5E97_03360, nirB (E5E97_22995); nitrite reductase (NADH) small subunit: nirD (E5E97_03365), nirD (E5E97_22990). Alternatively: Ammonia + 2 H2O + 6 Ferricytochrome c <=> Nitrite + 6 Ferrocytochrome c + 6 H+ (R05712, EC 1.7.2.2). Catalysed by nitrite reductase (cytochrome c-552): nrfA (E5E97_15105).

Modules complete in this genome
- Dissimilatory nitrate reduction, nitrate => ammonia (M00530)
